Metabolic pathways - Candidatus Carsonella ruddii HT
KEGG pathway crt01100
Organism: Candidatus Carsonella ruddii HT (Prokaryotes > Bacteria > other Gammaproteobacteria > Carsonella)
Genes are placed on KEGG's reference pathway by orthology. The organism may not use every step.
Class: Pathway map

Leucine biosynthesis, 2-oxoisovalerate => 2-oxoisocaproate (module M00432, complete in this genome)
(1) 3-Methyl-2-oxobutanoic acid + Acetyl-CoA <=> alpha-Isopropylmalate. alpha-Isopropylmalate + CoA <=> Acetyl-CoA + 3-Methyl-2-oxobutanoic acid + H2O (R01213, EC 2.3.3.13). Catalysed by 2-isopropylmalate synthase: leuA (A355_094).
(2) alpha-Isopropylmalate => (2R,3S)-3-Isopropylmalate. alpha-Isopropylmalate <=> 2-Isopropylmaleate + H2O (R03968, EC 4.2.1.33). Catalysed by 3-isopropylmalate/(R)-2-methylmalate dehydratase large subunit: leuC (A355_096); 3-isopropylmalate/(R)-2-methylmalate dehydratase small subunit: leuD (A355_097). Then: (2R,3S)-3-Isopropylmalate <=> 2-Isopropylmaleate + H2O (R04001, EC 4.2.1.33). Catalysed by 3-isopropylmalate/(R)-2-methylmalate dehydratase large subunit: leuC; 3-isopropylmalate/(R)-2-methylmalate dehydratase small subunit: leuD.
(3) (2R,3S)-3-Isopropylmalate <=> 4-Methyl-2-oxopentanoate. (2R,3S)-3-Isopropylmalate + NAD+ <=> (2S)-2-Isopropyl-3-oxosuccinate + NADH + H+ (R04426, EC 1.1.1.85). Catalysed by 3-isopropylmalate dehydrogenase: leuB (A355_098). Then: 4-Methyl-2-oxopentanoate + CO2 <=> (2S)-2-Isopropyl-3-oxosuccinate (R01652). Non-enzymatic.

Arginine biosynthesis, ornithine => arginine (module M00844, complete in this genome)
(1) Carbamoyl phosphate + L-Ornithine <=> L-Citrulline. Carbamoyl phosphate + L-Ornithine <=> Orthophosphate + L-Citrulline (R01398, EC 2.1.3.3). Catalysed by ornithine carbamoyltransferase: argF (A355_011).
(2) L-Citrulline + L-Aspartate <=> N-(L-Arginino)succinate. ATP + L-Citrulline + L-Aspartate <=> AMP + Diphosphate + N-(L-Arginino)succinate (R01954, EC 6.3.4.5). Catalysed by argininosuccinate synthase: argG (A355_0124).
(3) N-(L-Arginino)succinate <=> L-Arginine + Fumarate. N-(L-Arginino)succinate <=> Fumarate + L-Arginine (R01086, EC 4.3.2.1). Catalysed by argininosuccinate lyase: argH (A355_0205).

Proline degradation, proline => glutamate (module M00970, complete in this genome)
(1) L-Proline <=> (S)-1-Pyrroline-5-carboxylate. L-Proline + Quinone <=> (S)-1-Pyrroline-5-carboxylate + Hydroquinone (R01253, EC 1.5.5.2). Catalysed by RHH-type transcriptional regulator, proline utilization regulon repressor / proline dehydrogenase / delta 1-pyrroline-5-carboxylate dehydrogenase: putA (A355_093).
(2) (S)-1-Pyrroline-5-carboxylate <=> L-Glutamate 5-semialdehyde. L-Glutamate 5-semialdehyde <=> (S)-1-Pyrroline-5-carboxylate + H2O (R03314). Non-enzymatic.
(3) L-Glutamate 5-semialdehyde <=> L-Glutamate. L-Glutamate 5-semialdehyde + NADP+ + H2O <=> L-Glutamate + NADPH + H+ (R13148, EC 1.2.1.88). Catalysed by RHH-type transcriptional regulator, proline utilization regulon repressor / proline dehydrogenase / delta 1-pyrroline-5-carboxylate dehydrogenase: putA.

Valine/isoleucine biosynthesis, pyruvate => valine / 2-oxobutanoate => isoleucine (module M00019, partly present)
(1) Pyruvate <=> (S)-2-Acetolactate. (S)-2-Acetolactate + CO2 <=> 2 Pyruvate (R00226, EC 2.2.1.6). Catalysed by acetolactate synthase I/II/III large subunit: ilvI (A355_0155).
(2) (S)-2-Acetolactate <=> 3-Hydroxy-3-methyl-2-oxobutanoic acid (R05071, EC 1.1.1.86). Catalysed by ketol-acid reductoisomerase: ilvC (A355_0153).
(3) 3-Hydroxy-3-methyl-2-oxobutanoic acid => (R)-2,3-Dihydroxy-3-methylbutanoate. (R)-2,3-Dihydroxy-3-methylbutanoate + NADP+ <=> 3-Hydroxy-3-methyl-2-oxobutanoic acid + NADPH + H+ (R04440, EC 1.1.1.86). Catalysed by ketol-acid reductoisomerase: ilvC.
Alternative to steps 2-3: (S)-2-Acetolactate => (R)-2,3-Dihydroxy-3-methylbutanoate. (R)-2,3-Dihydroxy-3-methylbutanoate + NADP+ <=> (S)-2-Acetolactate + NADPH + H+ (R04439, EC 1.1.1.86). Catalysed by ketol-acid reductoisomerase: ilvC.
(4) (R)-2,3-Dihydroxy-3-methylbutanoate <=> 3-Methyl-2-oxobutanoic acid. (R)-2,3-Dihydroxy-3-methylbutanoate <=> 3-Methyl-2-oxobutanoic acid + H2O (R04441, EC 4.2.1.9). Catalysed by dihydroxy-acid dehydratase: ilvD (A355_029).
(5) 3-Methyl-2-oxobutanoic acid <=> L-Valine. L-Valine + 2-Oxoglutarate <=> 3-Methyl-2-oxobutanoic acid + L-Glutamate (R01214, EC 2.6.1.42). Catalysed by branched-chain amino acid aminotransferase: ilvE (A355_0203).
(6) New starting compound: 2-Oxobutanoate <=> (S)-2-Aceto-2-hydroxybutanoate. Pyruvate + 2-Oxobutanoate <=> (S)-2-Aceto-2-hydroxybutanoate + CO2 (R08648, EC 2.2.1.6). Catalysed by acetolactate synthase I/II/III large subunit: ilvI.
(7) (S)-2-Aceto-2-hydroxybutanoate <=> (R)-3-Hydroxy-3-methyl-2-oxopentanoate (R05069, EC 1.1.1.86). Catalysed by ketol-acid reductoisomerase: ilvC.
(8) (R)-3-Hydroxy-3-methyl-2-oxopentanoate => (R)-2,3-Dihydroxy-3-methylpentanoate. (R)-2,3-Dihydroxy-3-methylpentanoate + NADP+ <=> (R)-3-Hydroxy-3-methyl-2-oxopentanoate + NADPH + H+ (R05068, EC 1.1.1.86). Catalysed by ketol-acid reductoisomerase: ilvC.
(9) (R)-2,3-Dihydroxy-3-methylpentanoate <=> (S)-3-Methyl-2-oxopentanoic acid. (R)-2,3-Dihydroxy-3-methylpentanoate <=> (S)-3-Methyl-2-oxopentanoic acid + H2O (R05070, EC 4.2.1.9). Catalysed by dihydroxy-acid dehydratase: ilvD.
(10) (S)-3-Methyl-2-oxopentanoic acid <=> L-Isoleucine. L-Isoleucine + 2-Oxoglutarate <=> (S)-3-Methyl-2-oxopentanoic acid + L-Glutamate (R02199, EC 2.6.1.42). Catalysed by branched-chain amino acid aminotransferase: ilvE.

Lysine biosynthesis, succinyl-DAP pathway, aspartate => lysine (module M00016, partly present)
(1) L-Aspartate <=> 4-Phospho-L-aspartate. ATP + L-Aspartate <=> ADP + 4-Phospho-L-aspartate (R00480, EC 2.7.2.4). Catalysed by aspartate kinase: lysC (A355_0132).
(2) 4-Phospho-L-aspartate <=> L-Aspartate 4-semialdehyde. L-Aspartate 4-semialdehyde + Orthophosphate + NADP+ <=> 4-Phospho-L-aspartate + NADPH + H+ (R02291, EC 1.2.1.11). Catalysed by aspartate-semialdehyde dehydrogenase: asd (A355_099).
(3) L-Aspartate 4-semialdehyde <=> (2S,4S)-4-Hydroxy-2,3,4,5-tetrahydrodipicolinate. L-Aspartate 4-semialdehyde + Pyruvate <=> (2S,4S)-4-Hydroxy-2,3,4,5-tetrahydrodipicolinate + H2O (R10147, EC 4.3.3.7). Catalysed by 4-hydroxy-tetrahydrodipicolinate synthase: dapA (A355_0127).
(4) (2S,4S)-4-Hydroxy-2,3,4,5-tetrahydrodipicolinate <=> 2,3,4,5-Tetrahydrodipicolinate. 2,3,4,5-Tetrahydrodipicolinate + NAD+ + H2O <=> (2S,4S)-4-Hydroxy-2,3,4,5-tetrahydrodipicolinate + NADH + H+ (R04198, EC 1.17.1.8). Catalysed by 4-hydroxy-tetrahydrodipicolinate reductase: dapB (A355_075). Alternatively: 2,3,4,5-Tetrahydrodipicolinate + NADP+ + H2O <=> (2S,4S)-4-Hydroxy-2,3,4,5-tetrahydrodipicolinate + NADPH + H+ (R04199, EC 1.17.1.8). Catalysed by 4-hydroxy-tetrahydrodipicolinate reductase: dapB.
(5) 2,3,4,5-Tetrahydrodipicolinate <=> N-Succinyl-2-L-amino-6-oxoheptanedioate. Succinyl-CoA + 2,3,4,5-Tetrahydrodipicolinate + H2O <=> CoA + N-Succinyl-2-L-amino-6-oxoheptanedioate (R04365, EC 2.3.1.117). Catalysed by 2,3,4,5-tetrahydropyridine-2,6-dicarboxylate N-succinyltransferase: dapD (A355_018).
(6) N-Succinyl-2-L-amino-6-oxoheptanedioate <=> N-Succinyl-LL-2,6-diaminoheptanedioate. Reaction R04475. No gene is listed for this step.
(7) N-Succinyl-LL-2,6-diaminoheptanedioate <=> LL-2,6-Diaminoheptanedioate. Reaction R02734. No gene is listed for this step.
(8) LL-2,6-Diaminoheptanedioate <=> meso-2,6-Diaminoheptanedioate (R02735, EC 5.1.1.7). Catalysed by diaminopimelate epimerase: dapF (A355_0207).
(9) meso-2,6-Diaminoheptanedioate <=> L-Lysine. meso-2,6-Diaminoheptanedioate <=> L-Lysine + CO2 (R00451, EC 4.1.1.20). Catalysed by diaminopimelate decarboxylase: lysA (A355_0206).

Pentose phosphate pathway (Pentose phosphate cycle) (module M00004, partly present)
(1) beta-D-Glucose 6-phosphate <=> D-Glucono-1,5-lactone 6-phosphate. Reaction R02736 or R10907. No gene is listed for this step.
(2) D-Glucono-1,5-lactone 6-phosphate <=> 6-Phospho-D-gluconate. Reaction R02035. No gene is listed for this step.
(3) 6-Phospho-D-gluconate <=> D-Ribulose 5-phosphate. 6-Phospho-D-gluconate + NADP+ <=> D-Ribulose 5-phosphate + CO2 + NADPH + H+ (R01528, EC 1.1.1.44). Catalysed by 6-phosphogluconate dehydrogenase: gnd (A355_042). Alternatively: 6-Phospho-D-gluconate + NAD+ <=> D-Ribulose 5-phosphate + CO2 + NADH + H+ (R10221, EC 1.1.1.343). Catalysed by 6-phosphogluconate dehydrogenase: gnd.
(4) D-Ribulose 5-phosphate <=> D-Xylulose 5-phosphate (R01529, EC 5.1.3.1). Catalysed by ribulose-phosphate 3-epimerase: rpe (A355_092).
(5) From the product of step 3: D-Ribulose 5-phosphate <=> D-Ribose 5-phosphate. Reaction R01056. No gene is listed for this step.
(6) D-Ribose 5-phosphate + D-Xylulose 5-phosphate <=> Sedoheptulose 7-phosphate + D-Glyceraldehyde 3-phosphate. Sedoheptulose 7-phosphate + D-Glyceraldehyde 3-phosphate <=> D-Ribose 5-phosphate + D-Xylulose 5-phosphate (R01641, EC 2.2.1.1). Catalysed by transketolase: tktB (A355_013).
(7) Sedoheptulose 7-phosphate + D-Glyceraldehyde 3-phosphate <=> D-Erythrose 4-phosphate + D-Fructose 6-phosphate (R08575, EC 2.2.1.2). Catalysed by transaldolase: talA (A355_0137).
(8) D-Erythrose 4-phosphate + D-Xylulose 5-phosphate <=> D-Fructose 6-phosphate + D-Glyceraldehyde 3-phosphate. D-Fructose 6-phosphate + D-Glyceraldehyde 3-phosphate <=> D-Erythrose 4-phosphate + D-Xylulose 5-phosphate (R01067, EC 2.2.1.1). Catalysed by transketolase: tktB.
(9) D-Fructose 6-phosphate <=> alpha-D-Glucose 6-phosphate. Reaction R13199. No gene is listed for this step.
(10) alpha-D-Glucose 6-phosphate <=> beta-D-Glucose 6-phosphate. Reaction R02739. No gene is listed for this step.

Shikimate pathway, phosphoenolpyruvate + erythrose-4P => chorismate (module M00022, partly present)
(1) Phosphoenolpyruvate + D-Erythrose 4-phosphate <=> 2-Dehydro-3-deoxy-D-arabino-heptonate 7-phosphate. Phosphoenolpyruvate + D-Erythrose 4-phosphate + H2O <=> 2-Dehydro-3-deoxy-D-arabino-heptonate 7-phosphate + Orthophosphate (R01826, EC 2.5.1.54). Catalysed by 3-deoxy-7-phosphoheptulonate synthase: aroH (A355_0113).
(2) 2-Dehydro-3-deoxy-D-arabino-heptonate 7-phosphate <=> 3-Dehydroquinate. 2-Dehydro-3-deoxy-D-arabino-heptonate 7-phosphate <=> 3-Dehydroquinate + Orthophosphate (R03083, EC 4.2.3.4). Catalysed by 3-dehydroquinate synthase: aroB (A355_028).
(3) 3-Dehydroquinate <=> 3-Dehydroshikimate. 3-Dehydroquinate <=> 3-Dehydroshikimate + H2O (R03084, EC 4.2.1.10). Catalysed by 3-dehydroquinate dehydratase II: aroD (A355_012).
(4) 3-Dehydroshikimate <=> Shikimate. Reaction R02413. No gene is listed for this step.
(5) Shikimate <=> Shikimate 3-phosphate. Reaction R02412. No gene is listed for this step.
(6) Shikimate 3-phosphate <=> 5-O-(1-Carboxyvinyl)-3-phosphoshikimate. Phosphoenolpyruvate + Shikimate 3-phosphate <=> Orthophosphate + 5-O-(1-Carboxyvinyl)-3-phosphoshikimate (R03460, EC 2.5.1.19). Catalysed by 3-phosphoshikimate 1-carboxyvinyltransferase: aroA (A355_054).
(7) 5-O-(1-Carboxyvinyl)-3-phosphoshikimate <=> Chorismate. 5-O-(1-Carboxyvinyl)-3-phosphoshikimate <=> Chorismate + Orthophosphate (R01714, EC 4.2.3.5). Catalysed by chorismate synthase: aroC (A355_095).

Methionine biosynthesis, aspartate => homoserine => methionine (module M00017, partly present)
(1) L-Aspartate <=> 4-Phospho-L-aspartate. Reaction R00480 (lysC), as in step 1 of module M00016.
(2) 4-Phospho-L-aspartate <=> L-Aspartate 4-semialdehyde. Reaction R02291 (asd), as in step 2 of module M00016.
(3) L-Aspartate 4-semialdehyde <=> L-Homoserine. L-Homoserine + NAD+ <=> L-Aspartate 4-semialdehyde + NADH + H+ (R01773, EC 1.1.1.3). Catalysed by homoserine dehydrogenase: thrA (A355_0148). Alternatively: L-Homoserine + NADP+ <=> L-Aspartate 4-semialdehyde + NADPH + H+ (R01775, EC 1.1.1.3). Catalysed by homoserine dehydrogenase: thrA.
(4) L-Homoserine <=> O-Succinyl-L-homoserine. Reaction R01777. No gene is listed for this step.
(5) O-Succinyl-L-homoserine <=> L-Cystathionine. Reaction R03260. No gene is listed for this step.
(6) From the product of step 3: L-Homoserine <=> O-Phospho-L-homoserine. Reaction R01771. No gene is listed for this step.
(7) O-Phospho-L-homoserine <=> L-Cystathionine. Reaction R13363. No gene is listed for this step.
(8) L-Cystathionine <=> L-Homocysteine. Reaction R01286. No gene is listed for this step.
(9) L-Homocysteine <=> L-Methionine. 5-Methyltetrahydropteroyltri-L-glutamate + L-Homocysteine <=> Tetrahydropteroyltri-L-glutamate + L-Methionine (R04405, EC 2.1.1.14). Catalysed by 5-methyltetrahydropteroyltriglutamate--homocysteine methyltransferase: metE (A355_025).

Isoleucine biosynthesis, pyruvate => 2-oxobutanoate (module M00535, partly present)
(1) Pyruvate <=> (R)-2-Methylmalate. Reaction R07399. No gene is listed for this step.
(2) (R)-2-Methylmalate <=> 2-Methylmaleate. (R)-2-Methylmalate <=> 2-Methylmaleate + H2O (R03896, EC 4.2.1.35). Catalysed by 3-isopropylmalate/(R)-2-methylmalate dehydratase large subunit: leuC; 3-isopropylmalate/(R)-2-methylmalate dehydratase small subunit: leuD.
(3) 2-Methylmaleate <=> D-erythro-3-Methylmalate. 2-Methylmaleate + H2O <=> D-erythro-3-Methylmalate (R03898, EC 4.2.1.35). Catalysed by 3-isopropylmalate/(R)-2-methylmalate dehydratase large subunit: leuC; 3-isopropylmalate/(R)-2-methylmalate dehydratase small subunit: leuD.
(4) D-erythro-3-Methylmalate <=> 2-Oxobutanoate. 2-Oxobutanoate + CO2 + NADH + H+ <=> D-erythro-3-Methylmalate + NAD+ (R00994, EC 1.1.1.85). Catalysed by 3-isopropylmalate dehydrogenase: leuB.

Further reactions
Succinate <=> Succinyl-CoA. ATP + Succinate + CoA <=> ADP + Orthophosphate + Succinyl-CoA (R00405, EC 6.2.1.5). Catalysed by succinyl-CoA synthetase alpha subunit: sucD (A355_0118); succinyl-CoA synthetase beta subunit: sucC (A355_0119).
D-erythro-1-(Imidazol-4-yl)glycerol 3-phosphate <=> 3-(Imidazol-4-yl)-2-oxopropyl phosphate. D-erythro-1-(Imidazol-4-yl)glycerol 3-phosphate <=> 3-(Imidazol-4-yl)-2-oxopropyl phosphate + H2O (R03457, EC 4.2.1.19). Catalysed by imidazoleglycerol-phosphate dehydratase: hisB (A355_068).
Glycine <=> L-Serine. 5,10-Methylenetetrahydrofolate + Glycine + H2O <=> Tetrahydrofolate + L-Serine (R00945, EC 2.1.2.1). Catalysed by glycine hydroxymethyltransferase: glyA (A355_031).
L-Glutamate <=> L-Glutamyl-tRNA(Glu). tRNA(Glu) + L-Glutamate + ATP <=> L-Glutamyl-tRNA(Glu) + Diphosphate + AMP (R05578, EC 6.1.1.17). Catalysed by glutamyl-tRNA synthetase: gltX (A355_0120).
(S)-Malate <=> Oxaloacetate. (S)-Malate + Quinone <=> Oxaloacetate + Hydroquinone (R00361, EC 1.1.5.4). Catalysed by malate dehydrogenase (quinone): mqo (A355_0129).
ADP <=> dADP. dADP + Thioredoxin disulfide + H2O <=> Thioredoxin + ADP (R02017, EC 1.17.4.1). Catalysed by ribonucleoside-diphosphate reductase alpha chain: nrdA (A355_014).
GDP <=> dGDP. dGDP + Thioredoxin disulfide + H2O <=> GDP + Thioredoxin (R02019, EC 1.17.4.1). Catalysed by ribonucleoside-diphosphate reductase alpha chain: nrdA.
CDP <=> dCDP. dCDP + Thioredoxin disulfide + H2O <=> Thioredoxin + CDP (R02024, EC 1.17.4.1). Catalysed by ribonucleoside-diphosphate reductase alpha chain: nrdA.
UDP <=> dUDP. dUDP + Thioredoxin disulfide + H2O <=> Thioredoxin + UDP (R02018, EC 1.17.4.1). Catalysed by ribonucleoside-diphosphate reductase alpha chain: nrdA.
L-Leucine <=> 4-Methyl-2-oxopentanoate. L-Leucine + 2-Oxoglutarate <=> 4-Methyl-2-oxopentanoate + L-Glutamate (R01090, EC 2.6.1.42). Catalysed by branched-chain amino acid aminotransferase: ilvE.
5,10-Methylenetetrahydrofolate <=> 5-Methyltetrahydrofolate. 5-Methyltetrahydrofolate + NAD+ <=> 5,10-Methylenetetrahydrofolate + NADH + H+ (R07168, EC 1.5.1.54). Catalysed by methylenetetrahydrofolate reductase (NADH): metF (A355_015).
L-Glutamine <=> Carbamoyl phosphate. 2 ATP + L-Glutamine + HCO3- + H2O <=> 2 ADP + Orthophosphate + L-Glutamate + Carbamoyl phosphate (R00575, EC 6.3.5.5). Catalysed by carbamoyl-phosphate synthase large subunit: carB (A355_078); carbamoyl-phosphate synthase small subunit: carA-2 (A355_077).
O-Phospho-L-homoserine <=> L-Threonine. O-Phospho-L-homoserine + H2O <=> L-Threonine + Orthophosphate (R01466, EC 4.2.3.1). Catalysed by threonine synthase: thrC (A355_0147).
L-Glutamate <=> L-Glutamine. L-Glutamine + H2O <=> L-Glutamate + Ammonia (R00256, EC 6.3.5.5). Catalysed by carbamoyl-phosphate synthase large subunit: carB; carbamoyl-phosphate synthase small subunit: carA-2.
L-Glutamate <=> (S)-1-Pyrroline-5-carboxylate. (S)-1-Pyrroline-5-carboxylate + NAD+ + 2 H2O <=> L-Glutamate + NADH + H+ (R00707, EC 1.2.1.88). Catalysed by RHH-type transcriptional regulator, proline utilization regulon repressor / proline dehydrogenase / delta 1-pyrroline-5-carboxylate dehydrogenase: putA.
L-erythro-4-Hydroxyglutamate <=> L-1-Pyrroline-3-hydroxy-5-carboxylate. L-1-Pyrroline-3-hydroxy-5-carboxylate + NAD+ + 2 H2O <=> L-erythro-4-Hydroxyglutamate + NADH + H+ (R04444, EC 1.2.1.88). Catalysed by RHH-type transcriptional regulator, proline utilization regulon repressor / proline dehydrogenase / delta 1-pyrroline-5-carboxylate dehydrogenase: putA.
L-erythro-4-Hydroxyglutamate <=> L-1-Pyrroline-3-hydroxy-5-carboxylate. L-1-Pyrroline-3-hydroxy-5-carboxylate + NADP+ + 2 H2O <=> L-erythro-4-Hydroxyglutamate + NADPH + H+ (R04445, EC 1.2.1.88). Catalysed by RHH-type transcriptional regulator, proline utilization regulon repressor / proline dehydrogenase / delta 1-pyrroline-5-carboxylate dehydrogenase: putA.
L-erythro-4-Hydroxyglutamate <=> L-4-Hydroxyglutamate semialdehyde. L-erythro-4-Hydroxyglutamate + NADH + H+ <=> L-4-Hydroxyglutamate semialdehyde + NAD+ + H2O (R05051, EC 1.2.1.88). Catalysed by RHH-type transcriptional regulator, proline utilization regulon repressor / proline dehydrogenase / delta 1-pyrroline-5-carboxylate dehydrogenase: putA.
Itaconate <=> Itaconyl-CoA. ATP + Itaconate + CoA <=> ADP + Orthophosphate + Itaconyl-CoA (R02404, EC 6.2.1.5). Catalysed by succinyl-CoA synthetase alpha subunit: sucD; succinyl-CoA synthetase beta subunit: sucC.
L-Serine <=> 5,10-Methylenetetrahydromethanopterin. L-Serine + 5,6,7,8-Tetrahydromethanopterin <=> 5,10-Methylenetetrahydromethanopterin + Glycine + H2O (R09099, EC 2.1.2.1). Catalysed by glycine hydroxymethyltransferase: glyA.
Links Ubiquinol and Ubiquinone. 2 Ubiquinol + Oxygen + 8 H+ <=> 2 Ubiquinone + 2 H2O + 8 H+ (R11335, EC 7.1.1.3). Catalysed by cytochrome o ubiquinol oxidase subunit II: cyoA (A355_0201); cytochrome o ubiquinol oxidase subunit I: cyoB (A355_0200).
L-Glutamate 5-semialdehyde <=> L-Glutamate. L-Glutamate 5-semialdehyde + NAD+ + H2O <=> L-Glutamate + NADH + H+ (R00245, EC 1.2.1.88). Catalysed by RHH-type transcriptional regulator, proline utilization regulon repressor / proline dehydrogenase / delta 1-pyrroline-5-carboxylate dehydrogenase: putA.
Cardiolipin <=> Phosphatidylglycerol. 2 Phosphatidylglycerol <=> Cardiolipin + Glycerol (R07390, EC 2.7.8.-). Catalysed by cardiolipin synthase A/B: cls (A355_089).
Carbamate <=> Carbamoyl phosphate. ATP + Carbamate <=> ADP + Carbamoyl phosphate (R01395, EC 6.3.5.5). Catalysed by carbamoyl-phosphate synthase large subunit: carB; carbamoyl-phosphate synthase small subunit: carA-2.
L-Selenocysteine <=> L-Alanine + Hydrogen selenide. L-Selenocysteine + Reduced acceptor <=> Hydrogen selenide + L-Alanine + Acceptor (R03599, EC 4.4.1.16). Catalysed by cysteine desulfurase / selenocysteine lyase: sufS (A355_035).
Glutaminyl-tRNA <=> L-Glutamine. ATP + L-Glutamine + tRNA(Gln) <=> AMP + Diphosphate + Glutaminyl-tRNA (R03652, EC 6.1.1.18). Catalysed by glutaminyl-tRNA synthetase: glnS (A355_083).
Glutaminyl-tRNA <=> L-Glutamyl-tRNA(Gln). Glutaminyl-tRNA + L-Glutamate + Orthophosphate + ADP <=> L-Glutamyl-tRNA(Gln) + L-Glutamine + ATP + H2O (R03905, EC 6.3.5.7). Catalysed by aspartyl-tRNA(Asn)/glutamyl-tRNA(Gln) amidotransferase subunit A: gatA (A355_048); aspartyl-tRNA(Asn)/glutamyl-tRNA(Gln) amidotransferase subunit B: gatB (A355_047).
Selenohomocysteine <=> L-Selenomethionine. Selenohomocysteine + 5-Methyltetrahydropteroyltri-L-glutamate <=> L-Selenomethionine + Tetrahydropteroyltri-L-glutamate (R09365, EC 2.1.1.14). Catalysed by 5-methyltetrahydropteroyltriglutamate--homocysteine methyltransferase: metE.
L-Selenomethionine <=> Selenomethionyl-tRNA(Met). ATP + L-Selenomethionine + tRNA(Met) <=> AMP + Diphosphate + Selenomethionyl-tRNA(Met) (R04773, EC 6.1.1.10). Catalysed by methionyl-tRNA synthetase: metG (A355_0122).
(S)-2-Aminobutanoate <=> 2-Oxobutanoate. (S)-2-Aminobutanoate + 2-Oxoglutarate <=> 2-Oxobutanoate + L-Glutamate (R10991, EC 2.6.1.42). Catalysed by branched-chain amino acid aminotransferase: ilvE.

Other genes on the map
atpB (A355_03): F0F1-type ATP synthase A subunit [K02108]
atpE (A355_04): F0F1-type ATP synthase C subunit [K02110]
atpA (A355_07): F0F1-type ATP synthase alpha subunit [K02111; EC 7.1.2.2, 7.2.2.1]
atpD (A355_09): F0F1-type ATP synthase beta subunit [K02112; EC 7.1.2.2, 7.2.2.1]
atpG (A355_08): F0F1-type ATP synthase gamma subunit [K02115]
cyoC (A355_0199): cytochrome O ubiquinol oxidase subunit III [K02299]
cyoD (A355_0198): cytochrome O ubiquinol oxidase subunit IV [K02300]

Modules complete in this genome
Cytochrome o ubiquinol oxidase (M00417)
Leucine biosynthesis, 2-oxoisovalerate => 2-oxoisocaproate (M00432)
Arginine biosynthesis, ornithine => arginine (M00844)
Proline degradation, proline => glutamate (M00970)
